One subsystem of SRR9206035.asm1 (Gibbons-Lab/2021_microbiome_course_data), a genome-scale metabolic model of an organism or community that the file does not name: 28 reactions and 28 genes.
The model file names no subsystems; reactions are grouped by the subsystem or pathway that their identifiers have in BiGG, VMH, KEGG or MetaCyc, so a group may be only a fragment of its pathway.

1. Adenylosuccinate synthase, EC 6.3.4.4
   L-Aspartate + GTP + IMP -> N6-(1,2-Dicarboxyethyl)-AMP + GDP + 2 H+ + Phosphate  (cytosol)
   Genes: k141_21_157

2. Adenylsuccinate lyase, EC 4.3.2.2
   N6-(1,2-Dicarboxyethyl)-AMP <-> AMP + Fumarate  (cytosol)
   Genes: k141_25_344

3. Adenylosuccinate lyase, EC 4.3.2.2
   (S)-2-[5-Amino-1-(5-phospho-D-ribosyl)imidazole-4-carboxamido]succinate <-> 5-Amino-1-(5-Phospho-D-ribosyl)imidazole-4-carboxamide + Fumarate  (cytosol)
   Genes: k141_25_344

4. Phosphoribosylaminoimidazolecarboxamide formyltransferase, EC 2.1.2.3
   10-Formyltetrahydrofolate + 5-Amino-1-(5-Phospho-D-ribosyl)imidazole-4-carboxamide <-> 5-Formamido-1-(5-phospho-D-ribosyl)imidazole-4-carboxamide + 5,6,7,8-Tetrahydrofolate  (cytosol)
   Genes: k141_22_15

5. IMP cyclohydrolase, EC 2.1.2.3, 3.5.4.10
   H2O + IMP <-> 5-Formamido-1-(5-phospho-D-ribosyl)imidazole-4-carboxamide  (cytosol)
   Genes: k141_22_15

6. Phosphoribosylglycinamide formyltransferase, EC 2.1.2.2
   10-Formyltetrahydrofolate + N1-(5-Phospho-D-ribosyl)glycinamide <-> N2-Formyl-N1-(5-phospho-D-ribosyl)glycinamide + H+ + 5,6,7,8-Tetrahydrofolate  (cytosol)
   Genes: k141_22_14 or k141_22_16 or k141_45_37

7. Phosphoribosylformylglycinamidine synthase, EC 6.3.5.3
   ATP + N2-Formyl-N1-(5-phospho-D-ribosyl)glycinamide + L-Glutamine + H2O -> ADP + 2-(Formamido)-N1-(5-phospho-D-ribosyl)acetamidine + L-Glutamate + 2 H+ + Phosphate  (cytosol)
   Genes: k141_22_20

8. Phosphoribosylaminoimidazole synthase, EC 6.3.3.1
   ATP + 2-(Formamido)-N1-(5-phospho-D-ribosyl)acetamidine -> ADP + 5-amino-1-(5-phospho-D-ribosyl)imidazole + H+ + Phosphate  (cytosol)
   Genes: k141_22_14 or k141_22_17

9. Phosphoribosylaminoimidazole carboxylase, EC 6.3.4.18
   5-amino-1-(5-phospho-D-ribosyl)imidazole + ATP + Bicarbonate -> 5-phosphoribosyl-5-carboxyaminoimidazole + ADP + H+ + Phosphate  (cytosol)
   Genes: k141_22_21 or k141_22_22

10. Phosphoribosylaminoimidazole carboxylase (mutase rxn), EC 5.4.99.18
   5-amino-1-(5-phospho-D-ribosyl)imidazole-4-carboxylate <-> 5-phosphoribosyl-5-carboxyaminoimidazole  (cytosol)
   Genes: k141_22_22

11. Fumarate dependent DHORD, EC 1.3.98.1
   (S)-Dihydroorotate + Fumarate -> Orotate + Succinate  (cytosol)
   Genes: k141_22_183 or k141_22_207 or k141_22_41

12. Orotate phosphoribosyltransferase, EC 2.4.2.10
   Orotidine 5'-phosphate + Diphosphate <-> Orotate + 5-Phospho-alpha-D-ribose 1-diphosphate  (cytosol)
   Genes: k141_22_37

13. Glutamine phosphoribosyldiphosphate amidotransferase, EC 2.4.2.14
   L-Glutamine + H2O + 5-Phospho-alpha-D-ribose 1-diphosphate -> L-Glutamate + Diphosphate + 5-Phospho-beta-D-ribosylamine  (cytosol)
   Genes: k141_22_18

14. Phosphoribosylglycinamide synthase, EC 6.3.4.13
   ATP + Glycine + 5-Phospho-beta-D-ribosylamine <-> ADP + N1-(5-Phospho-D-ribosyl)glycinamide + H+ + Phosphate  (cytosol)
   Genes: k141_22_14 or k141_22_17

15. GAR transformylase-T, EC 2.1.2.-
   ATP + Formate + N1-(5-Phospho-D-ribosyl)glycinamide -> ADP + N2-Formyl-N1-(5-phospho-D-ribosyl)glycinamide + H+ + Phosphate  (cytosol)
   Genes: k141_22_16 or k141_45_37

16. Aspartate carbamoyltransferase, EC 2.1.3.2
   L-Aspartate + Carbamoyl phosphate -> N-Carbamoyl-L-aspartate + H+ + Phosphate  (cytosol)
   Genes: k141_22_36 or k141_22_43 or (k141_22_36 and k141_22_45)

17. Dihydroorotase, EC 3.5.2.3
   (S)-Dihydroorotate + H2O <-> N-Carbamoyl-L-aspartate + H+  (cytosol)
   Genes: k141_22_36 or k141_22_45

18. CTP synthase (glutamine), EC 6.3.4.2
   ATP + L-Glutamine + H2O + UTP -> ADP + CTP + L-Glutamate + 2 H+ + Phosphate  (cytosol)
   Genes: k141_10_67

19. Dihydoorotic acid dehydrogenase (quinone8)
   (S)-Dihydroorotate + Ubiquinone-8 -> Orotate + Ubiquinol-8  (cytosol)
   Genes: k141_22_183 or k141_22_42 or (k141_22_41 and k141_22_42)

20. Dihydroorotic acid (menaquinone-8)
   (S)-Dihydroorotate + Menaquinone 8 -> Menaquinol 8 + Orotate  (cytosol)
   Genes: k141_22_183 or (k141_22_41 and k141_22_42)

21. Dihydoorotic acid dehydrogenase  irreversible, EC 1.3.99.11
   (S)-Dihydroorotate + O2 -> Hydrogen peroxide + Orotate  (cytosol)
   Genes: k141_22_183 or (k141_22_41 and k141_22_42)

22. IMP dehydrogenase, EC 1.1.1.205
   H2O + IMP + Nicotinamide adenine dinucleotide -> H+ + Nicotinamide adenine dinucleotide - reduced + Xanthosine 5'-phosphate  (cytosol)
   Genes: k141_63_77

23. GMP synthase, EC 6.3.5.2
   ATP + Ammonium + Xanthosine 5'-phosphate -> AMP + GMP + 2 H+ + Diphosphate  (cytosol)
   Genes: k141_63_78

24. Guanylate kinase  GMPdATP, EC 2.7.4.8
   DATP + GMP <-> DADP + GDP  (cytosol)
   Genes: k141_62_161

25. GMP synthase, EC 6.3.5.2
   ATP + L-Glutamine + H2O + Xanthosine 5'-phosphate -> AMP + L-Glutamate + GMP + 2 H+ + Diphosphate  (cytosol)
   Genes: k141_63_78

26. Orotidine-5'-phosphate decarboxylase, EC 4.1.1.23
   H+ + Orotidine 5'-phosphate -> CO2 + UMP  (cytosol)
   Genes: k141_22_40

27. Phosphoribosylaminoimidazolesuccinocarboxamide synthase, EC 6.3.2.6
   5-amino-1-(5-phospho-D-ribosyl)imidazole-4-carboxylate + L-Aspartate + ATP -> (S)-2-[5-Amino-1-(5-phospho-D-ribosyl)imidazole-4-carboxamido]succinate + ADP + H+ + Phosphate  (cytosol)
   Genes: k141_22_19

28. YUMP synthetase
   Alpha-D-Ribose 5-phosphate + Uracil <-> H2O + Pseudouridine 5 phosphate  (cytosol)
   Genes: k141_21_164 or k141_32_293 or (k141_21_164 and k141_26_16)

Subsystem: Purine and Pyrimidine Biosynthesis